Generated from BioCyc Pathway/Genome Database (SystemsBioinformatics/pub-data): 5-oxo-L-proline metabolism
Organism: Pseudomonas putida KT2440
6 reactions and 3 genes.

- gamma-L-glutamyl 5-phosphate => 5-oxo-L-proline + phosphate + H+ in the CCO-CYTOSOL. RXN-19022, no gene assigned. BIOCYC: RXN-19022
- 5-oxo-L-proline + ATP + 2 H2O => ADP + phosphate + L-glutamate + H+ in the CCO-CYTOSOL. 5-OXOPROLINASE-ATP-HYDROLYSING-RXN (EC 3.5.2.9), encoded by (PP_4176) or (PP_3514) or (PP_3515). BIOCYC: 5-OXOPROLINASE-ATP-HYDROLYSING-RXN
- an N-terminal L-glutaminyl-[protein] => an N-terminal 5-oxo-L-prolyl-[protein] + ammonium in the CCO-CYTOSOL. RXN-19145 (EC 2.3.2.5), no gene assigned. BIOCYC: RXN-19145
- an N-terminal 5-oxo-L-prolyl-[protein] + H2O => a protein + 5-oxo-L-proline + H+ in the CCO-CYTOSOL. 5-oxoprolyl-peptidase (EC 3.4.19.3), no gene assigned. BIOCYC: PYROGLUTAMYL-PEPTIDASE-I-RXN
- an N-terminal L-glutamyl-[protein] => an N-terminal 5-oxo-L-prolyl-[protein] + H2O in the CCO-CYTOSOL. RXN-19146, no gene assigned. BIOCYC: RXN-19146
- glutathione => 5-oxo-L-proline + L-cysteinylglycine in the CCO-CYTOSOL. RXNQT-4304 (EC 4.3.2.7), no gene assigned. BIOCYC: RXN-19024